ATP-driven transport in an organism or community that the file does not name
Subsystem of SRR9220659.asm1 (Gibbons-Lab/2021_microbiome_course_data), a genome-scale metabolic model of an organism or community that the file does not name. It holds 13 reactions and 17 genes.
The model file names no subsystems; reactions are grouped by the subsystem or pathway that their identifiers have in BiGG, VMH, KEGG or MetaCyc, so a group may be only a fragment of its pathway.

- L-Arginine [extracellular space] + ATP [cytosol] + H2O [cytosol] → ADP [cytosol] + L-Arginine [cytosol] + H+ [cytosol] + Phosphate [cytosol]. L-arginine transport via ABC system (EC 3.6.3.21), encoded by k141_151_118 or k141_193_302 or k141_193_303 or k141_213_5 or (k141_213_5 and k141_213_6) or (k141_193_303 and k141_213_5 and k141_213_7).
- L-Asparagine [extracellular space] + ATP [cytosol] + H2O [cytosol] → ADP [cytosol] + L-Asparagine [cytosol] + H+ [cytosol] + Phosphate [cytosol]. L-asparagine transport via ABC system, encoded by k141_151_118 or k141_193_302 or k141_193_303 or k141_213_5.
- ATP [cytosol] + Glycine [extracellular space] + H2O [cytosol] → ADP [cytosol] + Glycine [cytosol] + H+ [cytosol] + Phosphate [cytosol]. Glycine transport via ABC system, encoded by k141_151_118 or k141_193_302 or k141_193_303 or k141_213_5.
- ATP [cytosol] + H2O [cytosol] + L-Lysine [extracellular space] → ADP [cytosol] + H+ [cytosol] + L-Lysine [cytosol] + Phosphate [cytosol]. L-lysine transport via ABC system (EC 3.6.3.21), encoded by k141_151_118 or k141_193_302 or k141_193_303 or k141_213_5.
- ATP [cytosol] + H2O [cytosol] + Sodium [extracellular space] → ADP [cytosol] + H+ [cytosol] + Sodium [cytosol] + Phosphate [cytosol]. NAabc, encoded by k141_30_12.
- ATP [cytosol] + H2O [cytosol] + Nitrate [extracellular space] → ADP [cytosol] + H+ [cytosol] + Nitrate [cytosol] + Phosphate [cytosol]. NO3abc, encoded by k141_151_118 or k141_87_144.
- ATP [cytosol] + H2O [cytosol] + L-Phenylalanine [extracellular space] → ADP [cytosol] + H+ [cytosol] + L-Phenylalanine [cytosol] + Phosphate [cytosol]. PHEabc, encoded by k141_151_118 or k141_193_302 or k141_193_303 or k141_213_5.
- ATP [cytosol] + H2O [cytosol] + Phosphonate [extracellular space] → ADP [cytosol] + H+ [cytosol] + Phosphate [cytosol] + Phosphonate [cytosol]. PPATabc, encoded by k141_133_87 or k141_133_88.
- ATP [cytosol] + H2O [cytosol] + Raffinose [extracellular space] → ADP [cytosol] + H+ [cytosol] + Phosphate [cytosol] + Raffinose [cytosol]. Raffinose transport via ABC system (import), encoded by k141_133_27 and k141_133_28 and k141_133_29.
- ATP [cytosol] + H2O [cytosol] + L-Serine [extracellular space] → ADP [cytosol] + H+ [cytosol] + Phosphate [cytosol] + L-Serine [cytosol]. L-serine transport via ABC system, encoded by k141_151_118 or k141_193_302 or k141_193_303 or k141_213_5.
- ATP [cytosol] + H2O [cytosol] + L-Threonine [extracellular space] → ADP [cytosol] + H+ [cytosol] + Phosphate [cytosol] + L-Threonine [cytosol]. L-threonine transport via ABC system, encoded by k141_151_118 or k141_193_302 or k141_193_303 or k141_213_5 or (k141_43_100 and k141_43_97 and k141_43_98 and k141_43_99).
- ATP [cytosol] + H2O [cytosol] + L-Tryptophan [extracellular space] → ADP [cytosol] + H+ [cytosol] + Phosphate [cytosol] + L-Tryptophan [cytosol]. TRPabc, encoded by k141_151_118 or k141_193_302 or k141_193_303 or k141_213_5.
- ATP [cytosol] + H2O [cytosol] + L-Tyrosine [extracellular space] → ADP [cytosol] + H+ [cytosol] + Phosphate [cytosol] + L-Tyrosine [cytosol]. TYRabc, encoded by k141_151_118 or k141_193_302 or k141_193_303 or k141_213_5.

Genes: k141_151_118, k141_193_302, k141_193_303, k141_213_5, k141_213_6, k141_213_7, k141_30_12, k141_87_144, k141_133_87, k141_133_88, k141_133_27, k141_133_28, k141_133_29, k141_43_100, k141_43_97, k141_43_98, k141_43_99